Pathway: Metabolic pathways - Rhodococcus sp. RCBS9 (part 4 of 4)
KEGG pathway rhrc01100
Organism: Rhodococcus sp. RCBS9 (Prokaryotes > Bacteria > Actinomycetota > Rhodococcus)
Genes are placed on KEGG's reference pathway by orthology. The organism may not use every step.
Only part of this genome's gene assignments is listed here.

Further reactions
* L-Phenylalanine <=> 2-Phenylacetamide. L-Phenylalanine + Oxygen <=> 2-Phenylacetamide + CO2 (R00698, EC 1.11.1.21). Catalysed by catalase-peroxidase: katG (P0M12_18290).
* 4-Coumaryl alcohol <=> p-Hydroxyphenyl lignin (R04007, EC 1.11.1.21). Catalysed by catalase-peroxidase: katG.
* Coniferyl alcohol <=> Guaiacyl lignin (R02596, EC 1.11.1.21). Catalysed by catalase-peroxidase: katG.
* Sinapyl alcohol <=> Syringyl lignin (R03919, EC 1.11.1.21). Catalysed by catalase-peroxidase: katG.
* Itaconate <=> Itaconyl-CoA. ATP + Itaconate + CoA <=> ADP + Orthophosphate + Itaconyl-CoA (R02404, EC 6.2.1.5). Catalysed by succinyl-CoA synthetase alpha subunit: sucD; succinyl-CoA synthetase beta subunit: sucC.
* 2-Deoxy-5-keto-D-gluconic acid 6-phosphate <=> 2-Deoxy-5-keto-D-gluconic acid. 2-Deoxy-5-keto-D-gluconic acid + ATP <=> 2-Deoxy-5-keto-D-gluconic acid 6-phosphate + ADP (R05661, EC 2.7.1.92). Catalysed by 5-dehydro-2-deoxygluconokinase: iolC (P0M12_22465).
* GDP <=> GTP. GTP + Pyruvate <=> GDP + Phosphoenolpyruvate (R00430, EC 2.7.1.40). Catalysed by pyruvate kinase: pyk.
* Guanosine <=> Guanine. Guanosine + H2O <=> Guanine + D-Ribose (R01677, EC 3.2.2.1). Catalysed by purine nucleosidase: P0M12_27170.
* Guanine <=> GMP. GMP + Diphosphate <=> Guanine + 5-Phospho-alpha-D-ribose 1-diphosphate (R01229, EC 2.4.2.8). Catalysed by hypoxanthine phosphoribosyltransferase: hpt (P0M12_15595).
* Xanthosine <=> Xanthine. Xanthosine + H2O <=> Xanthine + D-Ribose (R02143, EC 3.2.2.1). Catalysed by purine nucleosidase: P0M12_27170.
* Xanthine <=> Xanthosine 5'-phosphate. Xanthosine 5'-phosphate + Diphosphate <=> Xanthine + 5-Phospho-alpha-D-ribose 1-diphosphate (R02142, EC 2.4.2.8). Catalysed by hypoxanthine phosphoribosyltransferase: hpt.
* dGTP <=> dGMP. dGTP + H2O <=> dGMP + Diphosphate (R01855, EC 3.6.1.-). Catalysed by XTP/dITP diphosphohydrolase: rdgB (P0M12_01445).
* Tetrahydrofolate <=> 10-Formyltetrahydrofolate. 10-Formyltetrahydrofolate + H2O <=> Formate + Tetrahydrofolate (R00944, EC 3.5.1.10). Catalysed by formyltetrahydrofolate deformylase: purU (P0M12_20320).
* Tetrahydrofolate <=> 5,10-Methenyltetrahydrofolate. 5'-Phosphoribosylglycinamide + 5,10-Methenyltetrahydrofolate + H2O <=> 5'-Phosphoribosyl-N-formylglycinamide + Tetrahydrofolate (R04326, EC 2.1.2.2). Catalysed by phosphoribosylglycinamide formyltransferase 1: purN.
* Adenosine <=> Adenine. Adenosine + H2O <=> Adenine + D-Ribose (R01245, EC 3.2.2.1). Catalysed by purine nucleosidase: P0M12_27170.
* dATP <=> dADP. dATP + Pyruvate <=> dADP + Phosphoenolpyruvate (R01138, EC 2.7.1.40). Catalysed by pyruvate kinase: pyk.
* Dimethyl sulfone <=> Methanesulfonic acid. Dimethyl sulfone + 2 Reduced FMN + 2 Oxygen <=> Methanesulfonic acid + Formaldehyde + 2 FMN + 2 H2O (R10203, EC 1.14.14.35). Catalysed by dimethylsulfone monooxygenase: sfnG (P0M12_09535).
* Cob(I)yrinate a,c diamide <=> Adenosyl cobyrinate a,c diamide. Cob(I)yrinate a,c diamide + ATP <=> Adenosyl cobyrinate a,c diamide + Triphosphate (R05220, EC 2.5.1.17). Catalysed by cob(I)alamin adenosyltransferase: cobO.
* Inosine <=> Hypoxanthine. Inosine + H2O <=> Hypoxanthine + D-Ribose (R01770, EC 3.2.2.1). Catalysed by purine nucleosidase: P0M12_27170.
* IMP <=> Hypoxanthine. IMP + Diphosphate <=> Hypoxanthine + 5-Phospho-alpha-D-ribose 1-diphosphate (R01132, EC 2.4.2.8). Catalysed by hypoxanthine phosphoribosyltransferase: hpt.
* IMP <=> GMP. IMP + Ammonia + NADP+ <=> GMP + NADPH + H+ (R01134, EC 1.7.1.7). Catalysed by GMP reductase: P0M12_27200.
* Dimethylallyl diphosphate <=> tRNA containing 6-isopentenyladenosine. Dimethylallyl diphosphate + tRNA adenine <=> Diphosphate + tRNA containing 6-isopentenyladenosine (R01122, EC 2.5.1.75). Catalysed by tRNA dimethylallyltransferase: miaA (P0M12_25700).
* 3-Methyl-2-oxobutanoic acid <=> L-Valine. L-Valine + Pyruvate <=> 3-Methyl-2-oxobutanoic acid + L-Alanine (R01215, EC 2.6.1.66). Catalysed by alanine-synthesizing transaminase: P0M12_17430.
* 3-Methyl-2-oxobutanoic acid <=> [Dihydrolipoyllysine-residue (2-methylpropanoyl)transferase] S-(2-methylpropanoyl)dihydrolipoyllysine. 3-Methyl-2-oxobutanoic acid + Enzyme N6-(lipoyl)lysine <=> [Dihydrolipoyllysine-residue (2-methylpropanoyl)transferase] S-(2-methylpropanoyl)dihydrolipoyllysine + CO2 (R01701, EC 1.2.4.4). Catalysed by 2-oxoisovalerate dehydrogenase E1 component subunit alpha: pdhA; 2-oxoisovalerate dehydrogenase E1 component: P0M12_14480.
* 2-Oxobutanoate <=> 2-(alpha-Hydroxypropyl)thiamine diphosphate. 2-Oxobutanoate + Thiamin diphosphate <=> 2-(alpha-Hydroxypropyl)thiamine diphosphate + CO2 (R10996, EC 1.2.4.4). Catalysed by 2-oxoisovalerate dehydrogenase E1 component subunit alpha: pdhA; 2-oxoisovalerate dehydrogenase E1 component: P0M12_14480.
* 2-(alpha-Hydroxypropyl)thiamine diphosphate <=> Enzyme N6-(S-propyldihydrolipoyl)lysine. 2-(alpha-Hydroxypropyl)thiamine diphosphate + Enzyme N6-(lipoyl)lysine <=> Enzyme N6-(S-propyldihydrolipoyl)lysine + Thiamin diphosphate (R10997, EC 1.2.4.4). Catalysed by 2-oxoisovalerate dehydrogenase E1 component subunit alpha: pdhA; 2-oxoisovalerate dehydrogenase E1 component: P0M12_14480.
* (S)-3-Methyl-2-oxopentanoic acid <=> [Dihydrolipoyllysine-residue (2-methylpropanoyl)transferase] S-(2-methylbutanoyl)dihydrolipoyllysine. (S)-3-Methyl-2-oxopentanoic acid + Enzyme N6-(lipoyl)lysine <=> [Dihydrolipoyllysine-residue (2-methylpropanoyl)transferase] S-(2-methylbutanoyl)dihydrolipoyllysine + CO2 (R04225, EC 1.2.4.4). Catalysed by 2-oxoisovalerate dehydrogenase E1 component subunit alpha: pdhA; 2-oxoisovalerate dehydrogenase E1 component: P0M12_14480.
* D-Fructose 1-phosphate <=> Glycerone phosphate. D-Fructose 1-phosphate <=> Glycerone phosphate + D-Glyceraldehyde (R02568, EC 4.1.2.13). Catalysed by fructose-bisphosphate aldolase, class II: fbaA.
* beta-D-Glucose <=> beta-D-Glucose 6-phosphate. Polyphosphate + beta-D-Glucose <=> Polyphosphate + beta-D-Glucose 6-phosphate (R02187, EC 2.7.1.63). Catalysed by polyphosphate glucokinase: P0M12_25950.
* CDP <=> CMP. ATP + CMP <=> ADP + CDP (R00512, EC 2.7.4.25). Catalysed by CMP/dCMP kinase: cmk (P0M12_27975).
* dCTP <=> dUTP. dCTP + H2O <=> dUTP + Ammonia (R02325, EC 3.5.4.13). Catalysed by dCTP deaminase: dcd (P0M12_18520).
* Uroporphyrinogen I <=> Coproporphyrinogen I. Uroporphyrinogen I <=> Coproporphyrinogen I + 4 CO2 (R04972, EC 4.1.1.37). Catalysed by uroporphyrinogen decarboxylase: hemE.
* Hydroxyproline <=> L-1-Pyrroline-3-hydroxy-5-carboxylate. Hydroxyproline + NAD+ <=> L-1-Pyrroline-3-hydroxy-5-carboxylate + NADH + H+ (R03291, EC 1.5.1.2). Catalysed by pyrroline-5-carboxylate reductase: proC.
* Hydroxyproline <=> L-1-Pyrroline-3-hydroxy-5-carboxylate. Hydroxyproline + NADP+ <=> L-1-Pyrroline-3-hydroxy-5-carboxylate + NADPH + H+ (R03293, EC 1.5.1.2). Catalysed by pyrroline-5-carboxylate reductase: proC.
* alpha-D-Ribose 1-phosphate <=> D-Ribose 5-phosphate (R01057, EC 5.4.2.2). Catalysed by phosphoglucomutase: pgm.
* UMP <=> Uracil. UMP + Diphosphate <=> Uracil + 5-Phospho-alpha-D-ribose 1-diphosphate (R00966, EC 2.4.2.9). Catalysed by uracil phosphoribosyltransferase: upp (P0M12_11590), upp (P0M12_22620); pyrimidine operon attenuation protein / uracil phosphoribosyltransferase: pyrR (P0M12_26695).
* 4-Hydroxybenzoate <=> 4-Hydroxybenzaldehyde. 4-Hydroxybenzaldehyde + NAD+ + H2O <=> 4-Hydroxybenzoate + NADH + H+ (R01293, EC 1.2.1.28). Catalysed by benzaldehyde dehydrogenase (NAD): P0M12_09915.
* meso-2,6-Diaminoheptanedioate <=> UDP-N-acetylmuramoyl-L-alanyl-gamma-D-glutamyl-meso-2,6-diaminopimelate. ATP + UDP-N-acetylmuramoyl-L-alanyl-D-glutamate + meso-2,6-Diaminoheptanedioate <=> ADP + Orthophosphate + UDP-N-acetylmuramoyl-L-alanyl-gamma-D-glutamyl-meso-2,6-diaminopimelate (R02788, EC 6.3.2.13). Catalysed by UDP-N-acetylmuramoyl-L-alanyl-D-glutamate--2,6-diaminopimelate ligase: P0M12_29280.
* UDP-N-acetylmuramoyl-L-alanyl-gamma-D-glutamyl-meso-2,6-diaminopimelate <=> UDP-N-acetylmuramoyl-L-alanyl-D-glutamyl-6-carboxy-L-lysyl-D-alanyl-D-alanine. ATP + UDP-N-acetylmuramoyl-L-alanyl-gamma-D-glutamyl-meso-2,6-diaminopimelate + D-Alanyl-D-alanine <=> ADP + Orthophosphate + UDP-N-acetylmuramoyl-L-alanyl-D-glutamyl-6-carboxy-L-lysyl-D-alanyl-D-alanine (R04617, EC 6.3.2.10). Catalysed by UDP-N-acetylmuramoyl-tripeptide--D-alanyl-D-alanine ligase: P0M12_29275.
* Undecaprenyl-diphospho-N-acetylmuramoyl-L-alanyl-D-glutamyl-meso-2,6-diaminopimeloyl-D-alanyl-D-alanine <=> Undecaprenyl-diphospho-N-acetylmuramoyl-(N-acetylglucosamine)-L-alanyl-D-glutamyl-meso-2,6-diaminopimeloyl-D-alanyl-D-alanine. Undecaprenyl-diphospho-N-acetylmuramoyl-L-alanyl-D-glutamyl-meso-2,6-diaminopimeloyl-D-alanyl-D-alanine + UDP-N-acetyl-alpha-D-glucosamine <=> Undecaprenyl-diphospho-N-acetylmuramoyl-(N-acetylglucosamine)-L-alanyl-D-glutamyl-meso-2,6-diaminopimeloyl-D-alanyl-D-alanine + UDP (R05032, EC 2.4.1.227). Catalysed by UDP-N-acetylglucosamine--N-acetylmuramyl-(pentapeptide) pyrophosphoryl-undecaprenol N-acetylglucosamine transferase: murG (P0M12_29255).
* alpha,alpha'-Trehalose 6-phosphate <=> alpha,alpha-Trehalose. alpha,alpha'-Trehalose 6-phosphate + H2O <=> alpha,alpha-Trehalose + Orthophosphate (R02778, EC 3.1.3.12). Catalysed by trehalose 6-phosphate phosphatase: otsB (P0M12_26405).
* O-Succinyl-L-homoserine <=> 2-Oxobutanoate. O-Succinyl-L-homoserine + H2O <=> 2-Oxobutanoate + Succinate + Ammonia (R00999, EC 2.5.1.48). Catalysed by cystathionine gamma-synthase: P0M12_03390.
* O-Succinyl-L-homoserine <=> L-Homocysteine. O-Succinyl-L-homoserine + Hydrogen sulfide <=> L-Homocysteine + Succinate (R01288, EC 2.5.1.48). Catalysed by cystathionine gamma-synthase: P0M12_03390.
* Toluate <=> cis-1,2-Dihydroxy-4-methylcyclohexa-3,5-diene-1-carboxylate. Toluate + Oxygen + NADPH + H+ <=> cis-1,2-Dihydroxy-4-methylcyclohexa-3,5-diene-1-carboxylate + NADP+ (R05291, EC 1.14.12.-). Catalysed by benzoate/toluate 1,2-dioxygenase subunit alpha: benA; benzoate/toluate 1,2-dioxygenase subunit beta: benB; benzoate/toluate 1,2-dioxygenase reductase component: benC.
* (Indol-3-yl)acetamide <=> 3-Indoleacetonitrile. (Indol-3-yl)acetamide <=> 3-Indoleacetonitrile + H2O (R04020, EC 4.2.1.84). Catalysed by nitrile hydratase subunit alpha: nthA (P0M12_11790); nitrile hydratase subunit beta: nthB (P0M12_11795).
* Phenylacetyl-CoA <=> Phenylacetic acid. Phenylacetyl-CoA + H2O <=> Phenylacetic acid + CoA (R09840, EC 3.1.2.-). Catalysed by acyl-CoA thioesterase: paaI (P0M12_09755).
* L-Formylkynurenine <=> Formylanthranilate. L-Formylkynurenine + H2O <=> Formylanthranilate + L-Alanine (R03936, EC 3.7.1.3). Catalysed by kynureninase: kynU.
* Anthranilate <=> L-Kynurenine. L-Kynurenine + H2O <=> Anthranilate + L-Alanine (R00987, EC 3.7.1.3). Catalysed by kynureninase: kynU.
* 3-Hydroxyanthranilate <=> Cinnavalininate. 2 3-Hydroxyanthranilate + 4 Oxygen <=> Cinnavalininate + 2 Superoxide + 2 Hydrogen peroxide + 2 H+ (R02670, EC 1.11.1.21). Catalysed by catalase-peroxidase: katG.
* Nicotinate D-ribonucleotide <=> Deamino-NAD+. Deamino-NAD+ + H2O <=> AMP + Nicotinate D-ribonucleotide (R03004, EC 3.6.1.22). Catalysed by NAD+ diphosphatase: nudC (P0M12_23375).
* NAD+ <=> NADP+. NADPH + NAD+ <=> NADP+ + NADH (R00112, EC 1.6.1.1). Catalysed by NAD(P) transhydrogenase: sthA (P0M12_05775).
* dGDP <=> dGTP. dGTP + Pyruvate <=> dGDP + Phosphoenolpyruvate (R01858, EC 2.7.1.40). Catalysed by pyruvate kinase: pyk.
* dCDP <=> dCMP. ATP + dCMP <=> ADP + dCDP (R01665, EC 2.7.4.25). Catalysed by CMP/dCMP kinase: cmk.
* Links Enzyme N6-(lipoyl)lysine + 4-Methyl-2-oxopentanoate and [Dihydrolipoyllysine-residue (2-methylpropanoyl)transferase] S-(3-methylbutanoyl)dihydrolipoyllysine. 4-Methyl-2-oxopentanoate + Enzyme N6-(lipoyl)lysine <=> [Dihydrolipoyllysine-residue (2-methylpropanoyl)transferase] S-(3-methylbutanoyl)dihydrolipoyllysine + CO2 (R01702, EC 1.2.4.4). Catalysed by 2-oxoisovalerate dehydrogenase E1 component subunit alpha: pdhA; 2-oxoisovalerate dehydrogenase E1 component: P0M12_14480.
* L-Alanine <=> D-Alanine (R00401, EC 5.1.1.1). Catalysed by alanine racemase: alr (P0M12_21880).
* (1R,6S)-1,6-Dihydroxycyclohexa-2,4-diene-1-carboxylate <=> Benzoate. Benzoate + NADPH + H+ + Oxygen <=> (1R,6S)-1,6-Dihydroxycyclohexa-2,4-diene-1-carboxylate + NADP+ (R05622, EC 1.14.12.10). Catalysed by benzoate/toluate 1,2-dioxygenase subunit alpha: benA; benzoate/toluate 1,2-dioxygenase subunit beta: benB; benzoate/toluate 1,2-dioxygenase reductase component: benC.
* L-Citrulline <=> L-Arginine. L-Arginine + H2O <=> L-Citrulline + Ammonia (R00552, EC 3.5.3.6). Catalysed by arginine deiminase: arcA (P0M12_03950).
* Indole <=> L-Tryptophan. L-Serine + Indole <=> L-Tryptophan + H2O (R00674, EC 4.2.1.20). Catalysed by tryptophan synthase alpha chain: trpA.
* Pyridoxamine phosphate <=> Pyridoxamine. ATP + Pyridoxamine <=> ADP + Pyridoxamine phosphate (R02493, EC 2.7.1.35). Catalysed by pyridoxine kinase: thiD.
* D-Gluconic acid <=> 6-Phospho-D-gluconate. ATP + D-Gluconic acid <=> ADP + 6-Phospho-D-gluconate (R01737, EC 2.7.1.12). Catalysed by gluconokinase: P0M12_08480, P0M12_13600.
* 7,8-Diaminononanoate <=> 8-Amino-7-(carboxyamino)nonanoate. 7,8-Diaminononanoate + CO2 <=> 8-Amino-7-(carboxyamino)nonanoate (R12933, EC 6.3.3.3). Catalysed by dethiobiotin synthetase: bioD.
* 3-Hydroxypimeloyl-CoA <=> 3-Oxopimeloyl-CoA. 3-Hydroxypimeloyl-CoA + NAD+ <=> 3-Oxopimeloyl-CoA + NADH + H+ (R05305, EC 1.1.1.35). Catalysed by 3-hydroxyacyl-CoA dehydrogenase / enoyl-CoA hydratase / 3-hydroxybutyryl-CoA epimerase: P0M12_14180.
* 3-Oxopimeloyl-CoA <=> Glutaryl-CoA. 3-Oxopimeloyl-CoA + CoA <=> Glutaryl-CoA + Acetyl-CoA (R05586, EC 2.3.1.16). Catalysed by acetyl-CoA acyltransferase: P0M12_14275, P0M12_26080.
* Urea-1-carboxylate <=> CO2. Urea-1-carboxylate + H2O <=> 2 CO2 + 2 Ammonia (R00005, EC 3.5.1.54). Catalysed by allophanate hydrolase: atzF (P0M12_20060).
* 4a-Hydroxytetrahydrobiopterin <=> Dihydrobiopterin. 4a-Hydroxytetrahydrobiopterin <=> Dihydrobiopterin + H2O (R04734, EC 4.2.1.96). Catalysed by 4a-hydroxytetrahydrobiopterin dehydratase: P0M12_03040.
* Reduced FMN <=> Dimethylbenzimidazole. Reduced FMN + Oxygen <=> Dimethylbenzimidazole + D-Erythrose 4-phosphate + H2O (R09083, EC 1.13.11.79). Catalysed by 5,6-dimethylbenzimidazole synthase: bluB (P0M12_23680).
* N-Methylhydantoin <=> N-Carbamoylsarcosine. ATP + N-Methylhydantoin + 2 H2O <=> ADP + Orthophosphate + N-Carbamoylsarcosine (R03187, EC 3.5.2.14). Catalysed by N-methylhydantoinase A: P0M12_11540.
* 3'-Phosphoadenylyl sulfate <=> Adenylyl sulfate. 3'-Phosphoadenylyl sulfate + H2O <=> Adenylyl sulfate + Orthophosphate (R00508, EC 3.1.3.7). Catalysed by bifunctional oligoribonuclease and PAP phosphatase NrnA: P0M12_25075.
* sn-Glycerol 3-phosphate <=> Glycerol. ATP + Glycerol <=> ADP + sn-Glycerol 3-phosphate (R00847, EC 2.7.1.30). Catalysed by glycerol kinase: glpK (P0M12_05090), glpK (P0M12_22690).
* N-Acetyl-D-glucosamine 6-phosphate <=> D-Glucosamine 6-phosphate. N-Acetyl-D-glucosamine 6-phosphate + H2O <=> D-Glucosamine 6-phosphate + Acetate (R02059, EC 3.5.1.25). Catalysed by N-acetylglucosamine-6-phosphate deacetylase: P0M12_01865.
* N-Acetyl-D-glucosamine 6-phosphate <=> N-Acetylmuramic acid 6-phosphate. (R)-Lactate + N-Acetyl-D-glucosamine 6-phosphate <=> N-Acetylmuramic acid 6-phosphate + H2O (R08555, EC 4.2.1.126). Catalysed by N-acetylmuramic acid 6-phosphate etherase: murQ (P0M12_18260).
* Ethanolamine <=> Acetaldehyde. Ethanolamine <=> Acetaldehyde + Ammonia (R00749, EC 4.3.1.7). Catalysed by ethanolamine ammonia-lyase small subunit: eutC (P0M12_21425).
* CDP-diacylglycerol <=> Phosphatidylglycerophosphate. CDP-diacylglycerol + sn-Glycerol 3-phosphate <=> CMP + Phosphatidylglycerophosphate (R01801, EC 2.7.8.5). Catalysed by CDP-diacylglycerol---glycerol-3-phosphate 3-phosphatidyltransferase: pgsA (P0M12_25580).
* D-Glucose 6-phosphate <=> D-Fructose 6-phosphate (R00771, EC 5.3.1.9). Catalysed by glucose-6-phosphate isomerase: pgi.
* D-Ornithine <=> D-Arginine. D-Arginine + H2O <=> D-Ornithine + Urea (R02458, EC 3.5.3.10). Catalysed by guanidinobutyrase / D-arginase: speB (P0M12_15170).
* Cys-Gly <=> Glycine + L-Cysteine. Cys-Gly + H2O <=> L-Cysteine + Glycine (R00899, EC 3.4.11.2). Catalysed by aminopeptidase N: pepN (P0M12_01065), pepN (P0M12_27880).
* R-S-Cysteinylglycine <=> S-Substituted L-cysteine. R-S-Cysteinylglycine + H2O <=> S-Substituted L-cysteine + Glycine (R04951, EC 3.4.11.2). Catalysed by aminopeptidase N: pepN.
* Peptide <=> L-Proline. Peptide + H2O <=> L-Proline + Peptide (R00135, EC 3.4.11.5). Catalysed by proline iminopeptidase: pip (P0M12_10345), pip (P0M12_29750).
* Formamide <=> Ammonia. Formamide + H2O <=> Formate + Ammonia (R00524, EC 3.5.1.49). Catalysed by formamidase: P0M12_20195.
* L-Asparagine <=> L-Aspartate. ATP + L-Aspartate + L-Glutamine + H2O <=> AMP + Diphosphate + L-Asparagine + L-Glutamate (R00578, EC 6.3.5.4). Catalysed by asparagine synthase (glutamine-hydrolysing): asnB (P0M12_29500).
* ITP <=> IMP. ITP + H2O <=> IMP + Diphosphate (R00720, EC 3.6.1.66). Catalysed by XTP/dITP diphosphohydrolase: rdgB.
* ITP <=> IDP. ATP + IDP <=> ADP + ITP (R00722, EC 2.7.4.6). Catalysed by nucleoside-diphosphate kinase: ndk.
* Cob(I)alamin <=> Cobamide coenzyme. ATP + Cob(I)alamin <=> Triphosphate + Cobamide coenzyme (R01492, EC 2.5.1.17). Catalysed by cob(I)alamin adenosyltransferase: cobO.
* O-Acetyl-L-homoserine <=> L-Homocysteine. O-Acetyl-L-homoserine + Thiosulfate + Thioredoxin + H+ <=> L-Homocysteine + Sulfite + Thioredoxin disulfide + Acetate (R02026). Catalysed by cystathionine gamma-synthase: P0M12_03390.
* Nicotinamide D-ribonucleotide <=> NAD+. NAD+ + H2O <=> AMP + Nicotinamide D-ribonucleotide (R00103, EC 3.6.1.22). Catalysed by NAD+ diphosphatase: nudC.
* Nicotinamide D-ribonucleotide <=> NAD+. ATP + Nicotinamide D-ribonucleotide <=> Diphosphate + NAD+ (R00137, EC 2.7.7.18). Catalysed by nicotinate-nucleotide adenylyltransferase: nadD.
* beta-D-Fructose 6-phosphate <=> alpha-D-Glucose 6-phosphate. alpha-D-Glucose 6-phosphate <=> beta-D-Fructose 6-phosphate (R02740, EC 5.3.1.9). Catalysed by glucose-6-phosphate isomerase: pgi.
* UDP-N-acetylmuramoyl-L-alanine <=> UDP-N-acetylmuramoyl-L-alanyl-D-glutamate. ATP + UDP-N-acetylmuramoyl-L-alanine + D-Glutamate <=> ADP + Orthophosphate + UDP-N-acetylmuramoyl-L-alanyl-D-glutamate (R02783, EC 6.3.2.9). Catalysed by UDP-N-acetylmuramoylalanine--D-glutamate ligase: murD (P0M12_29265).
* UDP-N-acetylmuramoyl-L-alanyl-gamma-D-glutamyl-L-lysine <=> UDPMurNAc(oyl-L-Ala-D-gamma-Glu-L-Lys-D-Ala-D-Ala). ATP + UDP-N-acetylmuramoyl-L-alanyl-gamma-D-glutamyl-L-lysine + D-Alanyl-D-alanine <=> ADP + Orthophosphate + UDPMurNAc(oyl-L-Ala-D-gamma-Glu-L-Lys-D-Ala-D-Ala) (R04573, EC 6.3.2.10). Catalysed by UDP-N-acetylmuramoyl-tripeptide--D-alanyl-D-alanine ligase: P0M12_29275.
* MurAc(oyl-L-Ala-D-gamma-Glu-L-Lys-D-Ala-D-Ala)-diphospho-undecaprenol <=> Undecaprenyl-diphospho-N-acetylmuramoyl-(N-acetylglucosamine)-L-alanyl-gamma-D-glutamyl-L-lysyl-D-alanyl-D-alanine. MurAc(oyl-L-Ala-D-gamma-Glu-L-Lys-D-Ala-D-Ala)-diphospho-undecaprenol + UDP-N-acetyl-alpha-D-glucosamine <=> Undecaprenyl-diphospho-N-acetylmuramoyl-(N-acetylglucosamine)-L-alanyl-gamma-D-glutamyl-L-lysyl-D-alanyl-D-alanine + UDP (R05662, EC 2.4.1.227). Catalysed by UDP-N-acetylglucosamine--N-acetylmuramyl-(pentapeptide) pyrophosphoryl-undecaprenol N-acetylglucosamine transferase: murG.
* XTP <=> Xanthosine 5'-phosphate. XTP + H2O <=> Xanthosine 5'-phosphate + Diphosphate (R02720, EC 3.6.1.66). Catalysed by XTP/dITP diphosphohydrolase: rdgB.
* Pantetheine <=> Pantetheine 4'-phosphate. ATP + Pantetheine <=> ADP + Pantetheine 4'-phosphate (R02971, EC 2.7.1.33). Catalysed by type I pantothenate kinase: coaA.
* O-Acetyl-L-homoserine <=> L-Cystathionine. O-Acetyl-L-homoserine + L-Cysteine <=> L-Cystathionine + Acetate (R03217, EC 2.5.1.48). Catalysed by cystathionine gamma-synthase: P0M12_03390.
* 2-Carboxy-2,5-dihydro-5-oxofuran-2-acetate <=> 3-Carboxy-cis,cis-muconate (R03307, EC 5.5.1.2). Catalysed by 3-carboxy-cis,cis-muconate cycloisomerase: pcaB (P0M12_08355).
* 3-Carboxy-cis,cis-muconate <=> 3,4-Dihydroxybenzoate. 3,4-Dihydroxybenzoate + Oxygen <=> 3-Carboxy-cis,cis-muconate (R01631, EC 1.13.11.3). Catalysed by protocatechuate 3,4-dioxygenase, alpha subunit: pcaG (P0M12_08350); protocatechuate 3,4-dioxygenase, beta subunit: pcaH (P0M12_08345).
* 3-(2,3-Dihydroxyphenyl)propanoate <=> 2-Hydroxy-6-oxonona-2,4-diene-1,9-dioate. 3-(2,3-Dihydroxyphenyl)propanoate + Oxygen <=> 2-Hydroxy-6-oxonona-2,4-diene-1,9-dioate (R04376, EC 1.13.11.16). Catalysed by 2,3-dihydroxyphenylpropionate 1,2-dioxygenase: P0M12_13905.
* 2-Carboxy-2,5-dihydro-5-oxofuran-2-acetate <=> 2-Oxo-2,3-dihydrofuran-5-acetate. 2-Carboxy-2,5-dihydro-5-oxofuran-2-acetate <=> 2-Oxo-2,3-dihydrofuran-5-acetate + CO2 (R03470, EC 4.1.1.44). Catalysed by 3-oxoadipate enol-lactonase / 4-carboxymuconolactone decarboxylase: pcaD.
* Carbamate <=> Carbamoyl phosphate. ATP + Carbamate <=> ADP + Carbamoyl phosphate (R01395, EC 6.3.5.5). Catalysed by carbamoyl-phosphate synthase large subunit: carB; carbamoyl-phosphate synthase small subunit: carA.
* Glutaminyl-tRNA <=> L-Glutamyl-tRNA(Gln). Glutaminyl-tRNA + L-Glutamate + Orthophosphate + ADP <=> L-Glutamyl-tRNA(Gln) + L-Glutamine + ATP + H2O (R03905, EC 6.3.5.7). Catalysed by aspartyl-tRNA(Asn)/glutamyl-tRNA(Gln) amidotransferase subunit B: gatB (P0M12_23960); aspartyl-tRNA(Asn)/glutamyl-tRNA(Gln) amidotransferase subunit C: gatC (P0M12_23925).
* 2-Hydroxyglutarate <=> 2-Hydroxyglutaryl-CoA. Acetyl-CoA + 2-Hydroxyglutarate <=> Acetate + 2-Hydroxyglutaryl-CoA (R04000, EC 2.8.3.12). Catalysed by glutaconate CoA-transferase, subunit B: P0M12_22670.
* 3-Hydroxyisovaleryl-CoA <=> 3-Methylcrotonyl-CoA. 3-Hydroxyisovaleryl-CoA <=> 3-Methylcrotonyl-CoA + H2O (R04137, EC 4.2.1.17). Catalysed by 3-hydroxyacyl-CoA dehydrogenase / enoyl-CoA hydratase / 3-hydroxybutyryl-CoA epimerase: P0M12_14180.
* (2S,3S)-3-Hydroxy-2-methylbutanoyl-CoA <=> 2-Methylacetoacetyl-CoA. (2S,3S)-3-Hydroxy-2-methylbutanoyl-CoA + NAD+ <=> 2-Methylacetoacetyl-CoA + NADH + H+ (R04203, EC 1.1.1.35). Catalysed by 3-hydroxyacyl-CoA dehydrogenase / enoyl-CoA hydratase / 3-hydroxybutyryl-CoA epimerase: P0M12_14180.
* (2S,3S)-3-Hydroxy-2-methylbutanoyl-CoA <=> 2-Methylbut-2-enoyl-CoA. (2S,3S)-3-Hydroxy-2-methylbutanoyl-CoA <=> 2-Methylbut-2-enoyl-CoA + H2O (R04204, EC 4.2.1.17). Catalysed by 3-hydroxyacyl-CoA dehydrogenase / enoyl-CoA hydratase / 3-hydroxybutyryl-CoA epimerase: P0M12_14180.
* Cortolone <=> Tetrahydrocortisone. Cortolone + NAD+ <=> Tetrahydrocortisone + NADH + H+ (R04831, EC 1.1.1.53). Catalysed by 3alpha(or 20beta)-hydroxysteroid dehydrogenase: P0M12_06705.
* Cortol <=> Urocortisol. Cortol + NAD+ <=> Urocortisol + NADH + H+ (R04834, EC 1.1.1.53). Catalysed by 3alpha(or 20beta)-hydroxysteroid dehydrogenase: P0M12_06705.
* Pregnanediol <=> Pregnanolone. Pregnanediol + NAD+ <=> Pregnanolone + NADH + H+ (R04847, EC 1.1.1.53). Catalysed by 3alpha(or 20beta)-hydroxysteroid dehydrogenase: P0M12_06705.
* L-Selenocysteine <=> L-Selenocystathionine. O-Phosphorylhomoserine + L-Selenocysteine <=> L-Selenocystathionine + Orthophosphate (R04944, EC 2.5.1.48). Catalysed by cystathionine gamma-synthase: P0M12_03390.
* Selenohomocysteine <=> L-Selenomethionine. Selenohomocysteine + 5-Methyltetrahydropteroyltri-L-glutamate <=> L-Selenomethionine + Tetrahydropteroyltri-L-glutamate (R09365, EC 2.1.1.13, 2.1.1.14). Catalysed by 5-methyltetrahydrofolate--homocysteine methyltransferase: metH; 5-methyltetrahydropteroyltriglutamate--homocysteine methyltransferase: metE.
* L-Selenocysteine <=> L-Selenocystathionine. O-Succinyl-L-homoserine + L-Selenocysteine <=> L-Selenocystathionine + Succinate (R04946, EC 2.5.1.48). Catalysed by cystathionine gamma-synthase: P0M12_03390.
* Chloroacetic acid <=> Glycolate. Chloroacetic acid + H2O <=> Glycolate + Hydrochloric acid (R05287, EC 3.8.1.2). Catalysed by 2-haloacid dehalogenase: P0M12_11875.
* cis-2-Chloro-4-carboxymethylenebut-2-en-1,4-olide <=> 2-Chloromaleylacetate. cis-2-Chloro-4-carboxymethylenebut-2-en-1,4-olide + H2O <=> 2-Chloromaleylacetate (R05511, EC 3.1.1.45). Catalysed by carboxymethylenebutenolidase: P0M12_08385, P0M12_09280.
* Cobalt-precorrin 3 <=> Cobalt-precorrin 4. Cobalt-precorrin 3 + S-Adenosyl-L-methionine <=> Cobalt-precorrin 4 + S-Adenosyl-L-homocysteine (R05809, EC 2.1.1.131). Catalysed by precorrin-2 C20-methyltransferase / precorrin-3B C17-methyltransferase: cobJ.
* 2-Fluorobenzoate <=> 2-Fluorocyclohexadiene-cis,cis-1,2-diol-1-carboxylate. 2-Fluorobenzoate + NADH + H+ + Oxygen <=> 2-Fluorocyclohexadiene-cis,cis-1,2-diol-1-carboxylate + NAD+ (R08100, EC 1.14.12.10). Catalysed by benzoate/toluate 1,2-dioxygenase subunit alpha: benA; benzoate/toluate 1,2-dioxygenase subunit beta: benB; benzoate/toluate 1,2-dioxygenase reductase component: benC.
* 3-Fluorobenzoate <=> 5-Fluorocyclohexadiene-cis,cis-1,2-diol-1-carboxylate. 3-Fluorobenzoate + NADH + H+ + Oxygen <=> 5-Fluorocyclohexadiene-cis,cis-1,2-diol-1-carboxylate + NAD+ (R08109, EC 1.14.12.10). Catalysed by benzoate/toluate 1,2-dioxygenase subunit alpha: benA; benzoate/toluate 1,2-dioxygenase subunit beta: benB; benzoate/toluate 1,2-dioxygenase reductase component: benC.
* 4-Fluorocatechol <=> 3-Fluoro-cis,cis-muconate. 4-Fluorocatechol + Oxygen <=> 3-Fluoro-cis,cis-muconate (R08115, EC 1.13.11.1). Catalysed by catechol 1,2-dioxygenase: catA.
* 4-Fluoromuconolactone <=> 2-Maleylacetate. 4-Fluoromuconolactone + H2O <=> 2-Maleylacetate + Hydrofluoric acid (R08121, EC 3.1.1.45). Catalysed by carboxymethylenebutenolidase: P0M12_08385, P0M12_09280.
* 4-Fluorobenzoate <=> 4-Fluorocyclohexadiene-cis,cis-1,2-diol-1-carboxylate. 4-Fluorobenzoate + NADH + H+ + Oxygen <=> 4-Fluorocyclohexadiene-cis,cis-1,2-diol-1-carboxylate + NAD+ (R08110, EC 1.14.12.10). Catalysed by benzoate/toluate 1,2-dioxygenase subunit alpha: benA; benzoate/toluate 1,2-dioxygenase subunit beta: benB; benzoate/toluate 1,2-dioxygenase reductase component: benC.
* (S)-2-Aminobutanoate <=> 2-Oxobutanoate. (S)-2-Aminobutanoate + 2-Oxoglutarate <=> 2-Oxobutanoate + L-Glutamate (R10991, EC 2.6.1.42). Catalysed by branched-chain amino acid aminotransferase: P0M12_29550.
* (S)-2-Aminobutanoate <=> gamma-L-Glutamyl-L-2-aminobutyrate. ATP + L-Glutamate + (S)-2-Aminobutanoate <=> ADP + Orthophosphate + gamma-L-Glutamyl-L-2-aminobutyrate (R10993, EC 6.3.2.2). Catalysed by glutamate---cysteine ligase: egtA.

Other genes on the map
* P0M12_16835: nuclear transport factor 2 family protein [K01822; EC 5.3.3.1]
* P0M12_19215: nuclear transport factor 2 family protein [K01822; EC 5.3.3.1]
* atpA (P0M12_01605): F-type H+/Na+-transporting ATPase subunit alpha [K02111; EC 7.1.2.2, 7.2.2.1]
* atpD (P0M12_01595): F-type H+/Na+-transporting ATPase subunit beta [K02112; EC 7.1.2.2, 7.2.2.1]
* ctaD (P0M12_04830): cytochrome c oxidase subunit I [K02274; EC 7.1.1.9]
* ctaD (P0M12_18305): cytochrome c oxidase subunit I [K02274; EC 7.1.1.9]
* ctaD (P0M12_23795): cytochrome c oxidase subunit I [K02274; EC 7.1.1.9]
* P0M12_22050: M15 family metallopeptidase [K07260; EC 3.4.17.14]
* pks13 (P0M12_13245): polyketide synthase 13 [K12437]
* zomB (P0M12_13210): arabinofuranosyltransferase [K13687; EC 2.4.2.-]
* P0M12_23160: acyl-CoA desaturase [K22769; EC 1.14.19.-]
* P0M12_23165: fatty acid desaturase [K22769; EC 1.14.19.-]

Modules complete in this genome
* Serine biosynthesis, glycerate-3P => serine (M00020)
* Cysteine biosynthesis, serine => cysteine (M00021)
* Shikimate pathway, phosphoenolpyruvate + erythrose-4P => chorismate (M00022)
* Histidine biosynthesis, PRPP => histidine (M00026)
* De novo purine biosynthesis, PRPP + glutamine => IMP (M00048)
* Adenine ribonucleotide biosynthesis, IMP => ADP,ATP (M00049)
* Ectoine biosynthesis, aspartate => ectoine (M00033)
* beta-Oxidation, acyl-CoA synthesis (M00086)
* NADH:quinone oxidoreductase, prokaryotes (M00144)
* Succinate dehydrogenase, prokaryotes (M00149)
* Citrate cycle, first carbon oxidation, oxaloacetate => 2-oxoglutarate (M00010)
* Citrate cycle, second carbon oxidation, 2-oxoglutarate => oxaloacetate (M00011)
* Glyoxylate cycle (M00012)
* Gluconeogenesis, oxaloacetate => fructose-6P (M00003)
* Pentose phosphate pathway, oxidative phase, glucose-6P => ribulose-5P (M00006)
* Glycolysis (Embden-Meyerhof pathway), glucose => pyruvate (M00001)
* Pentose phosphate pathway, non-oxidative phase, fructose-6P => ribose-5P (M00007)
* Lysine biosynthesis, succinyl-DAP pathway, aspartate => lysine (M00016)
* Coenzyme A biosynthesis, pantothenate => CoA (M00120)
* Cobalamin biosynthesis, cobyrinate a,c-diamide => cobalamin (M00122)
* Biotin biosynthesis, pimeloyl-ACP/CoA => biotin (M00123)
* Assimilatory sulfate reduction, sulfate => H2S (M00176)
* Cytochrome c oxidase, prokaryotes (M00155)
* UDP-Glc biosynthesis, Glc => UDP-Glc (M00549)
* UDP-Gal biosynthesis, Gal => UDP-Gal (M00554)
* Benzoate degradation, benzoate => catechol / methylbenzoate => methylcatechol (M00551)
* Isoleucine biosynthesis, threonine => 2-oxobutanoate => isoleucine (M00570)
* F-type ATPase, prokaryotes and chloroplasts (M00157)
* Phosphate acetyltransferase-acetate kinase pathway, acetyl-CoA => acetate (M00579)
* Leucine biosynthesis, 2-oxoisovalerate => 2-oxoisocaproate (M00432)
* beta-Oxidation (M00087)
* dTDP-L-Rha biosynthesis, Glc-1P => dTDP-L-Rha (M00793)
* Glycogen biosynthesis, glucose-1P => glycogen/starch (M00854)
* Lipoic acid biosynthesis, plants and bacteria, octanoyl-ACP => dihydrolipoyl-E2/H (M00881)
* Pyrimidine deoxyribonucleotide biosynthesis, UDP => dTTP (M00938)
* UDP-GlcNAc biosynthesis, prokaryotes, Fru-6P => UDP-GlcNAc (M00909)
* Pyridoxal phosphate biosynthesis, R5P + glyceraldehyde-3P + glutamine => pyridoxal-P (M00916)
* Thiamine salvage pathway, HMP/HET => TMP (M00899)
* UDP-MurNAc biosynthesis, Fru-6P => UDP-MurNAc (M00995)
* Mycolic acid biosynthesis, meromycolic acid + alpha-carboxyacyl-CoA + trehalose => TMM => TDM/mAGP/GMM (M00887)
* UDP-Galf biosynthesis, UDP-Glc => UDP-Galf (M01004)
* Meromycolic acid biosynthesis, initiation and elongation FAS II (KasA) (M00885)
* Methylcitrate cycle (M00982)
* GDP-Man biosynthesis, Fru-6P => GDP-Man (M01000)
